glycolate and glyoxylate degradation I in an organism or community that the file does not name
Subsystem of UTI89 (AuReMe/MeneVal), a genome-scale metabolic model of an organism or community that the file does not name. It holds 4 reactions and 10 genes.

reaction | equation | compartment | EC | gene rule | PMID
glycerate kinase 2 | D-glycerate + ATP -> H+ + 2-phospho-D-glycerate + ADP | cytosol | - | (UTI89_C0542) or (UTI89_C3555) or (UTI89_C5029) | -
glycolate oxidase subunit D | an oxidized unknown electron carrier + glycolate -> a reduced unknown two electron carrier + glyoxylate | cytosol | - | UTI89_C3394 | -
glyoxylate carboligase | H+ + 2 glyoxylate -> CO2 + tartronate semialdehyde | cytosol | - | (UTI89_C5032 and UTI89_C0536) or (UTI89_C0440) | -
2-hydroxy-3-oxopropionate reductase | D-glycerate + NAD+ <-> H+ + tartronate semialdehyde + NADH | cytosol | - | (UTI89_C3556) or (UTI89_C0538) or (UTI89_C0538 and UTI89_C5030) | -

Genes: UTI89_C0542, UTI89_C3555, UTI89_C5029, UTI89_C3394, UTI89_C5032, UTI89_C0536, UTI89_C0440, UTI89_C3556, UTI89_C0538, UTI89_C5030